Amino Sugar and Nucleotide Sugar Metabolism II (PW471788)

Organism: Escherichia coli O113:H21
Category: Metabolic
Propagated by homology from PW000887

Description:
The synthesis of amino sugars and nucleotide sugars starts with the phosphorylation of N-Acetylmuramic acid (MurNac) through its transport from the periplasmic space to the cytoplasm. Once in the cytoplasm, MurNac and water undergo a reversible reaction through a N-acetylmuramic acid 6-phosphate etherase, producing a D-lactic acid and N-Acetyl-D-Glucosamine 6-phosphate. This latter compound can also be introduced into the cytoplasm through a phosphorylating PTS permase in the inner membrane that allows for the transport of N-Acetyl-D-glucosamine from the periplasmic space. N-Acetyl-D-Glucosamine 6-phosphate can also be obtained from chitin dependent reactions. Chitin is hydrated through a bifunctional chitinase to produce chitobiose. This in turn gets hydrated by a beta-hexosaminidase to produce N-acetyl-D-glucosamine. The latter undergoes an atp dependent phosphorylation leading to the production of N-Acetyl-D-Glucosamine 6-phosphate. N-Acetyl-D-Glucosamine 6-phosphate is then be deacetylated in order to produce Glucosamine 6-phosphate through a N-acetylglucosamine-6-phosphate deacetylase. This compound can either be isomerized or deaminated into Beta-D-fructofuranose 6-phosphate through a glucosamine-fructose-6-phosphate aminotransferase and a glucosamine-6-phosphate deaminase respectively. Glucosamine 6-phosphate undergoes a reversible reaction to glucosamine 1 phosphate through a phosphoglucosamine mutase. This compound is then acetylated through a bifunctional protein glmU to produce a N-Acetyl glucosamine 1-phosphate. N-Acetyl glucosamine 1-phosphate enters the nucleotide sugar synthesis by reacting with UTP and hydrogen ion through a bifunctional protein glmU releasing pyrophosphate and a Uridine diphosphate-N-acetylglucosamine.This compound can either be isomerized into a UDP-N-acetyl-D-mannosamine or undergo a reaction with phosphoenolpyruvic acid through UDP-N-acetylglucosamine 1-carboxyvinyltransferase releasing a phosphate and a UDP-N-Acetyl-alpha-D-glucosamine-enolpyruvate. UDP-N-acetyl-D-mannosamine undergoes a NAD dependent dehydrogenation through a UDP-N-acetyl-D-mannosamine dehydrogenase, releasing NADH, a hydrogen ion and a UDP-N-Acetyl-alpha-D-mannosaminuronate, This compound is then used in the production of enterobacterial common antigens. UDP-N-Acetyl-alpha-D-glucosamine-enolpyruvate is reduced through a NADPH dependent UDP-N-acetylenolpyruvoylglucosamine reductase, releasing a NADP and a UDP-N-acetyl-alpha-D-muramate. This compound is involved in the D-glutamine and D-glutamate metabolism.